KBase model GCF_001499655.1: Reactions with no subsystem (part 2 of 2)
Organism: Candidatus Protochlamydia naegleriophila
198 reactions and 148 genes.

94. 6-methyl-trans-oct-2-enoyl-ACP:NAD+ oxidoreductase (A-specific) (rxn05434_c0), EC 1.3.1.0
   NADH + H+ + 6-methyl-trans-oct-2-enoyl-ACP -> NAD + 6-methyl-octanoyl-ACP  (cytosol)
   Genes: PNK_RS09270 and PNK_RS03520

95. 6-methyl-octanoyl-ACP:malonyl-[acyl-carrier-protein] C-acyltransferase (decarboxylating) (rxn05367_c0), EC 2.3.1.0
   Malonyl-acyl-carrierprotein- + 6-methyl-octanoyl-ACP -> CO2 + ACP + 8-methyl-3-oxo-decanoyl-ACP  (cytosol)
   Genes: PNK_RS03165 and PNK_RS04480

96. 8-methyl-3-oxo-decanoyl-ACP:NADP+ oxidoreductase (rxn05368_c0), EC 1.1.1.0
   NADPH + H+ + 8-methyl-3-oxo-decanoyl-ACP <-> NADP + 8-methyl-3-hydroxy-decanoyl-ACP  (cytosol)
   Genes: PNK_RS04490 and PNK_RS06555 and PNK_RS09210 and PNK_RS11820 and PNK_RS09075 and PNK_RS02415

97. 8-methyl-3-hydroxy-decanoyl-ACP hydro-lyase (rxn05369_c0), EC 4.2.1.0
   8-methyl-3-hydroxy-decanoyl-ACP -> H2O + 8-methyl-trans-dec-2-enoyl-ACP  (cytosol)

98. 8-methyl-trans-dec-2-enoyl-ACP:NAD+ oxidoreductase (A-specific) (rxn05435_c0), EC 1.3.1.0
   NADH + H+ + 8-methyl-trans-dec-2-enoyl-ACP -> NAD + 8-methyl-decanoyl-ACP  (cytosol)
   Genes: PNK_RS09270 and PNK_RS03520

99. 8-methyl-decanoyl-ACP:malonyl-[acyl-carrier-protein] C-acyltransferase (decarboxylating) (rxn05371_c0), EC 2.3.1.0
   Malonyl-acyl-carrierprotein- + 8-methyl-decanoyl-ACP -> CO2 + ACP + 10-methyl-3-oxo-dodecanoyl-ACP  (cytosol)
   Genes: PNK_RS03165 and PNK_RS04480

100. 10-methyl-3-oxo-dodecanoyl-ACP:NADP+ oxidoreductase (rxn05372_c0), EC 1.1.1.0
   NADPH + H+ + 10-methyl-3-oxo-dodecanoyl-ACP <-> NADP + 10-methyl-3-hydroxy-dodecanoyl-ACP  (cytosol)
   Genes: PNK_RS04490 and PNK_RS06555 and PNK_RS09210 and PNK_RS11820 and PNK_RS09075 and PNK_RS02415

101. 10-methyl-3-hydroxy-dodecanoyl-ACP hydro-lyase (rxn05373_c0), EC 4.2.1.0
   10-methyl-3-hydroxy-dodecanoyl-ACP -> H2O + 10-methyl-trans-dodec-2-enoyl-ACP  (cytosol)

102. 10-methyl-trans-dodec-2-enoyl-ACP:NAD+ oxidoreductase (A-specific) (rxn05436_c0), EC 1.3.1.0
   NADH + H+ + 10-methyl-trans-dodec-2-enoyl-ACP -> NAD + 10-methyl-dodecanoyl-ACP  (cytosol)
   Genes: PNK_RS09270 and PNK_RS03520

103. 10-methyl-dodecanoyl-ACP:malonyl-[acyl-carrier-protein] C-acyltransferase (decarboxylating) (rxn05375_c0), EC 2.3.1.0
   Malonyl-acyl-carrierprotein- + 10-methyl-dodecanoyl-ACP -> CO2 + ACP + 12-methyl-3-oxo-tetra-decanoyl-ACP  (cytosol)
   Genes: PNK_RS03165 and PNK_RS04480

104. 12-methyl-3-oxo-tetra-decanoyl-ACP:NADP+ oxidoreductase (rxn05376_c0), EC 1.1.1.0
   NADPH + H+ + 12-methyl-3-oxo-tetra-decanoyl-ACP <-> NADP + 12-methyl-3-hydroxy-tetra-decanoyl-ACP  (cytosol)
   Genes: PNK_RS04490 and PNK_RS06555 and PNK_RS09210 and PNK_RS11820 and PNK_RS09075 and PNK_RS02415

105. 12-methyl-3-hydroxy-tetra-decanoyl-ACP hydro-lyase (rxn05377_c0), EC 4.2.1.0
   12-methyl-3-hydroxy-tetra-decanoyl-ACP -> H2O + 12-methyl-trans-tetra-dec-2-enoyl-ACP  (cytosol)

106. 12-methyl-trans-tetra-dec-2-enoyl-ACP:NAD+ oxidoreductase (A-specific) (rxn05437_c0), EC 1.3.1.0
   NADH + H+ + 12-methyl-trans-tetra-dec-2-enoyl-ACP -> NAD + 12-methyl-tetra-decanoyl-ACP  (cytosol)
   Genes: PNK_RS09270 and PNK_RS03520

107. 12-methyl-tetra-decanoyl-ACP:malonyl-[acyl-carrier-protein] C-acyltransferase (decarboxylating) (rxn05379_c0), EC 2.3.1.0
   Malonyl-acyl-carrierprotein- + 12-methyl-tetra-decanoyl-ACP -> CO2 + ACP + 14-methyl-3-oxo-hexa-decanoyl-ACP  (cytosol)
   Genes: PNK_RS03165 and PNK_RS04480

108. 14-methyl-3-oxo-hexa-decanoyl-ACP:NADP+ oxidoreductase (rxn05380_c0), EC 1.1.1.0
   NADPH + H+ + 14-methyl-3-oxo-hexa-decanoyl-ACP <-> NADP + 14-methyl-3-hydroxy-hexa-decanoyl-ACP  (cytosol)
   Genes: PNK_RS04490 and PNK_RS06555 and PNK_RS09210 and PNK_RS11820 and PNK_RS09075 and PNK_RS02415

109. 14-methyl-3-hydroxy-hexa-decanoyl-ACP hydro-lyase (rxn05381_c0), EC 4.2.1.0
   14-methyl-3-hydroxy-hexa-decanoyl-ACP -> H2O + 14-methyl-trans-hexa-dec-2-enoyl-ACP  (cytosol)

110. 14-methyl-trans-hexa-dec-2-enoyl-ACP:NAD+ oxidoreductase (A-specific) (rxn05438_c0), EC 1.3.1.0
   NADH + H+ + 14-methyl-trans-hexa-dec-2-enoyl-ACP -> NAD + 14-methyl-hexa-decanoyl-ACP  (cytosol)
   Genes: PNK_RS09270 and PNK_RS03520

111. isohexadecanoyl-lipoteichoic acid synthesis (n=24), linked, unsubstituted (rxn10297_c0), EC 2.7.8.12
   24 CDPglycerol + Diglucosyl-1,2 diisohexadecanoylglycerol <-> 24 CMP + 24 H+ + Isohexadecanoyllipoteichoic acid (n=24), linked, unsubstituted  (cytosol)
   Genes: PNK_RS11140

112. DNA replication (rxn13783_c0)
   -> DNA replication  (cytosol)
   Genes: PNK_RS03235 and PNK_RS02180 and PNK_RS09325 and PNK_RS04005 and PNK_RS03835 and PNK_RS04575 and PNK_RS01565 and PNK_RS00295 and PNK_RS01980 and PNK_RS07420 and PNK_RS03855 and PNK_RS03950 and PNK_RS04270 and PNK_RS11485 and PNK_RS01985 and PNK_RS01065 and PNK_RS03990 and PNK_RS03995 and PNK_RS01070 and PNK_RS09840

113. aminopeptidase (rxn12637_c0), EC 3.4.13.18
   H2O + gly-asp-L <-> Glycine + L-Aspartate  (cytosol)
   Genes: (PNK_RS08775 and PNK_RS07610) or PNK_RS03840 or (PNK_RS00600 and PNK_RS08580)

114. Gly-Phe aminopeptidase (rxn12846_c0), EC 3.4.11.2
   H2O + Gly-Phe <-> Glycine + L-Phenylalanine  (cytosol)
   Genes: (PNK_RS07610 and PNK_RS08775) or PNK_RS03840 or (PNK_RS00600 and PNK_RS08580)

115. aminopeptidase (rxn12641_c0), EC 3.4.13.18
   H2O + L-alanylglycine <-> Glycine + L-Alanine  (cytosol)
   Genes: (PNK_RS07610 and PNK_RS08775) or PNK_RS03840 or (PNK_RS00600 and PNK_RS08580)

116. Gly-Try aminopeptidase (rxn12847_c0), EC 3.4.11.2
   H2O + Gly-Tyr <-> Glycine + L-Tyrosine  (cytosol)
   Genes: (PNK_RS07610 and PNK_RS08775) or PNK_RS03840 or (PNK_RS00600 and PNK_RS08580)

117. aminopeptidase (rxn12646_c0), EC 3.4.13.18
   H2O + Gly-Gln <-> Glycine + L-Glutamine  (cytosol)
   Genes: (PNK_RS07610 and PNK_RS08775) or PNK_RS03840 or (PNK_RS00600 and PNK_RS08580)

118. Gly-Cys aminopeptidase (rxn12844_c0), EC 3.4.11.2
   H2O + Gly-Cys <-> Glycine + L-Cysteine  (cytosol)
   Genes: (PNK_RS07610 and PNK_RS08775) or PNK_RS03840 or (PNK_RS00600 and PNK_RS08580)

119. methionyl aminopeptidase (rxn12634_c0)
   H2O + gly-glu-L <-> L-Glutamate + Glycine  (cytosol)
   Genes: (PNK_RS08775 and PNK_RS07610) or PNK_RS03840 or (PNK_RS00600 and PNK_RS08580)

120. 10-Formyltetrahydrofolate:L-glutamate ligase (ADP-forming) (rxn01210_c0), EC 6.3.2.12, 6.3.2.17
   ATP + L-Glutamate + 10-Formyltetrahydrofolate -> ADP + Phosphate + H+ + 10-Formyl-THF-L-glutamate  (cytosol)
   Genes: PNK_RS07960

121. methionyl aminopeptidase (rxn12640_c0)
   H2O + ala-L-glu-L <-> L-Glutamate + L-Alanine  (cytosol)
   Genes: (PNK_RS08775 and PNK_RS07610) or PNK_RS03840 or (PNK_RS00600 and PNK_RS08580)

122. 4-Hydroxy-L-glutamate:2-oxoglutarate aminotransferase (rxn02339_c0), EC 2.6.1.23
   2-Oxoglutarate + 4-Hydroxy-L-glutamate <-> L-Glutamate + 4-Hydroxy-2-oxoglutarate  (cytosol)
   Genes: PNK_RS07190 and PNK_RS05625 and PNK_RS00260

123. methionyl aminopeptidase (rxn12644_c0)
   H2O + ala-L-Thr-L <-> L-Alanine + L-Threonine  (cytosol)
   Genes: (PNK_RS08775 and PNK_RS07610) or PNK_RS03840 or (PNK_RS00600 and PNK_RS08580)

124. aminopeptidase (rxn12639_c0), EC 3.4.13.18
   H2O + Ala-Gln <-> L-Alanine + L-Glutamine  (cytosol)
   Genes: (PNK_RS08775 and PNK_RS07610) or PNK_RS03840 or (PNK_RS00600 and PNK_RS08580)

125. aminopeptidase (rxn12633_c0), EC 3.4.13.18
   H2O + ala-L-asp-L <-> L-Alanine + L-Aspartate  (cytosol)
   Genes: (PNK_RS08775 and PNK_RS07610) or PNK_RS03840 or (PNK_RS00600 and PNK_RS08580)

126. aminopeptidase (rxn12642_c0), EC 3.4.13.18
   H2O + Ala-His <-> L-Alanine + L-Histidine  (cytosol)
   Genes: (PNK_RS08775 and PNK_RS07610) or PNK_RS03840 or (PNK_RS00600 and PNK_RS08580)

127. methionyl aminopeptidase (rxn12636_c0)
   H2O + H+ + met-L-ala-L <-> L-Alanine + L-Methionine  (cytosol)
   Genes: (PNK_RS08775 and PNK_RS07610) or PNK_RS03840 or (PNK_RS00600 and PNK_RS08580)

128. aminopeptidase (rxn12635_c0), EC 3.4.13.18
   H2O + Gly-Met <-> Glycine + L-Methionine  (cytosol)
   Genes: (PNK_RS08775 and PNK_RS07610) or PNK_RS03840 or (PNK_RS00600 and PNK_RS08580)

129. Gly-Leu aminopeptidase (rxn12845_c0), EC 3.4.11.2
   H2O + Gly-Leu <-> Glycine + L-Leucine  (cytosol)
   Genes: (PNK_RS08775 and PNK_RS07610) or PNK_RS03840 or (PNK_RS00600 and PNK_RS08580)

130. methionyl aminopeptidase (rxn12645_c0)
   H2O + gly-asn-L <-> Glycine + L-Asparagine  (cytosol)
   Genes: (PNK_RS07610 and PNK_RS08775) or PNK_RS03840 or (PNK_RS00600 and PNK_RS08580)

131. NAD kinase (dTTP) (rxn10060_c0), EC 2.7.1.23
   NAD + TTP <-> NADP + H+ + dTDP  (cytosol)
   Genes: PNK_RS04700

132. methionyl aminopeptidase (rxn12638_c0)
   H2O + gly-pro-L -> Glycine + L-Proline  (cytosol)
   Genes: (PNK_RS08775 and PNK_RS07610) or PNK_RS03840 or (PNK_RS00600 and PNK_RS08580)

133. FACOAL150(anteiso) (rxn05248_c0), EC 6.2.1.3
   ATP + CoA + fa4 -> PPi + AMP + fa4coa  (cytosol)
   Genes: PNK_RS10130 and PNK_RS03185

134. 14-methyl-trans-pentadec-2-enoyl-ACP:NAD+ oxidoreductase (A-specific) (rxn05450_c0), EC 1.3.1.0
   NADH + H+ + 14-methyl-trans-pentadec-2-enoyl-ACP -> NAD + 14-methyl-pentadecanoyl-ACP  (cytosol)
   Genes: PNK_RS09270 and PNK_RS03520

135. isoheptadecanoyl-lipoteichoic acid synthesis (n=24), linked, unsubstituted (rxn10292_c0), EC 2.7.8.12
   24 CDPglycerol + Diglucosyl-1,2 diisoheptadecanoylglycerol <-> 24 CMP + 24 H+ + Isoheptadecanoyllipoteichoic acid (n=24), linked, unsubstituted  (cytosol)
   Genes: PNK_RS11140

136. Acetyl-CoA:carbon-dioxide ligase (ADP-forming) (rxn06673_c0), EC 6.4.1.2
   Acetyl-CoA + Carboxybiotin-carboxyl-carrier protein -> Malonyl-CoA + Holo-[carboxylase]  (cytosol)
   Genes: PNK_RS10175 and PNK_RS03445

137. 10-methyl-trans-undec-2-enoyl-ACP:NAD+ oxidoreductase (A-specific) (rxn05448_c0), EC 1.3.1.0
   NADH + H+ + 10-methyl-trans-undec-2-enoyl-ACP -> NAD + 10-methyl-undecanoyl-ACP  (cytosol)
   Genes: PNK_RS09270 and PNK_RS03520

138. 10-methyl-undecanoyl-ACP:malonyl-[acyl-carrier-protein] C-acyltransferase (decarboxylating) (rxn05425_c0), EC 2.3.1.0
   Malonyl-acyl-carrierprotein- + 10-methyl-undecanoyl-ACP -> CO2 + ACP + 12-methyl-3-oxo-tridecanoyl-ACP  (cytosol)
   Genes: PNK_RS03165 and PNK_RS04480

139. 12-methyl-3-oxo-tridecanoyl-ACP:NADP+ oxidoreductase (rxn05426_c0), EC 1.1.1.0
   NADPH + H+ + 12-methyl-3-oxo-tridecanoyl-ACP <-> NADP + 12-methyl-3-hydroxy-tridecanoyl-ACP  (cytosol)
   Genes: PNK_RS04490 and PNK_RS06555 and PNK_RS09210 and PNK_RS11820 and PNK_RS09075 and PNK_RS02415

140. 6-methyl-trans-hept-2-enoyl-ACP:NAD+ oxidoreductase (A-specific) (rxn05446_c0), EC 1.3.1.0
   NADH + H+ + 6-methyl-trans-hept-2-enoyl-ACP -> NAD + 6-methyl-heptanoyl-ACP  (cytosol)
   Genes: PNK_RS09270 and PNK_RS03520

141. 6-methyl-heptanoyl-ACP:malonyl-[acyl-carrier-protein] C-acyltransferase (decarboxylating) (rxn05417_c0), EC 2.3.1.0
   Malonyl-acyl-carrierprotein- + 6-methyl-heptanoyl-ACP -> CO2 + ACP + 8-methyl-3-oxo-nonanoyl-ACP  (cytosol)
   Genes: PNK_RS03165 and PNK_RS04480

142. 8-methyl-3-oxo-nonanoyl-ACP:NADP+ oxidoreductase (rxn05418_c0), EC 1.1.1.0
   NADPH + H+ + 8-methyl-3-oxo-nonanoyl-ACP <-> NADP + 8-methyl-3-hydroxy-nonanoyl-ACP  (cytosol)
   Genes: PNK_RS04490 and PNK_RS06555 and PNK_RS09210 and PNK_RS11820 and PNK_RS09075 and PNK_RS02415

143. stearoyl-lipoteichoic acid synthesis (n=24), linked, unsubstituted (rxn10291_c0), EC 2.7.8.12
   24 CDPglycerol + Diglucosyl-1,2 distearoylglycerol <-> 24 CMP + 24 H+ + Stearoyllipoteichoic acid (n=24), linked, unsubstituted  (cytosol)
   Genes: PNK_RS11140

144. guanylate kinase (GMP:dATP) (rxn09562_c0)
   H+ + dATP + GMP <-> GDP + dADP  (cytosol)
   Genes: PNK_RS06905

145. RNA transcription (rxn13784_c0)
   -> RNA transcription  (cytosol)
   Genes: PNK_RS09615 and PNK_RS00875 and PNK_RS06925 and PNK_RS07895 and PNK_RS08485 and PNK_RS10150 and PNK_RS06765 and PNK_RS08480 and PNK_RS04950 and PNK_RS00620

146. Ferrocytochrome-c:oxygen oxidoreductase (rxn00058_c0), EC 1.7.2.1, 1.9.3.1
   O2 + 4 H+ + 4 Cytochrome c2+ <-> 2 H2O + 4 Cytochrome c3+  (cytosol)
   Genes: PNK_RS00145 or PNK_RS00140

147. aldehyde dehydrogenase (aminoacetaldehyde, NAD) (rxn05735_c0)
   H2O + NAD + Aminoacetaldehyde -> NADH + Glycine + 2 H+  (cytosol)
   Genes: PNK_RS08905

148. aminopeptidase (rxn12643_c0), EC 3.4.13.18
   H2O + Ala-Leu -> L-Alanine + L-Leucine  (cytosol)
   Genes: (PNK_RS07610 and PNK_RS08775) or PNK_RS03840 or (PNK_RS00600 and PNK_RS08580)

149. isotetradecanoyl-lipoteichoic acid synthesis (n=24), linked, unsubstituted (rxn10294_c0), EC 2.7.8.12
   24 CDPglycerol + Diglucosyl-1,2 diisotetradecanoylglycerol <-> 24 CMP + 24 H+ + Isotetradecanoyllipoteichoic acid (n=24), linked, unsubstituted  (cytosol)
   Genes: PNK_RS11140

150. FACOAL170(anteiso) (rxn05251_c0), EC 6.2.1.3
   ATP + CoA + fa12 -> PPi + AMP + fa12coa  (cytosol)
   Genes: PNK_RS10130 and PNK_RS03185

151. Protein biosynthesis (rxn13782_c0)
   -> Protein biosynthesis  (cytosol)
   Genes: PNK_RS09650 and PNK_RS07900 and PNK_RS11195 and PNK_RS09610 and PNK_RS07405 and PNK_RS09690 and PNK_RS07815 and PNK_RS09870 and PNK_RS09695 and PNK_RS07805 and PNK_RS11980 and PNK_RS09190 and PNK_RS09655 and PNK_RS09685 and PNK_RS09715 and PNK_RS01095 and PNK_RS07025 and PNK_RS09410 and PNK_RS08490 and PNK_RS01305 and PNK_RS06985 and PNK_RS04285 and PNK_RS09700 and PNK_RS01555 and PNK_RS01050 and PNK_RS07365 and PNK_RS09620 and PNK_RS09660 and PNK_RS06950 and PNK_RS01090 and PNK_RS04800 and PNK_RS08120 and PNK_RS01195 and PNK_RS08495 and PNK_RS09720 and PNK_RS09625 and PNK_RS07360 and PNK_RS07905 and PNK_RS09705 and PNK_RS11225 and PNK_RS09675 and PNK_RS08500 and PNK_RS07555 and PNK_RS09640 and PNK_RS01850 and PNK_RS01960 and PNK_RS01040 and PNK_RS06880 and PNK_RS03190 and PNK_RS06930 and PNK_RS09865 and PNK_RS09710 and PNK_RS09670 and PNK_RS07810 and PNK_RS01055 and PNK_RS03415 and PNK_RS04140 and PNK_RS02090 and PNK_RS09760 and PNK_RS09635 and PNK_RS10250 and PNK_RS06920 and PNK_RS09680 and PNK_RS07550 and PNK_RS00840 and PNK_RS06890 and PNK_RS07560 and PNK_RS09665 and PNK_RS03215 and PNK_RS07370 and PNK_RS09645 and PNK_RS04290

152. ATP:D-fructose 6-phosphotransferase (rxn00547_c0), EC 2.7.1.1, 2.7.1.4
   ATP + D-Fructose <-> ADP + H+ + D-fructose-6-phosphate  (cytosol)
   Genes: PNK_RS00865

153. D-glucose-6-phosphate aldose-ketose-isomerase (rxn00558_c0), EC 5.3.1.9
   D-glucose-6-phosphate <-> D-fructose-6-phosphate  (cytosol)
   Genes: PNK_RS07595

154. 3-Oxooctodecanoyl-ACP:malonyl-[acyl-carrier-protein] C-acyltransferase (decarboxylating) (rxn05460_c0), EC 2.3.1.0
   hexadecanoyl-acp + Malonyl-acyl-carrierprotein- -> CO2 + ACP + 3-Oxooctodecanoyl-ACP  (cytosol)
   Genes: PNK_RS03165 and PNK_RS04480

155. 3-Hydroxyoctodecanoyl-ACP:NADP+ oxidoreductase (rxn05461_c0), EC 1.1.1.0
   NADPH + H+ + 3-Oxooctodecanoyl-ACP <-> NADP + 3-Hydroxyoctodecanoyl-ACP  (cytosol)
   Genes: PNK_RS04490 and PNK_RS06555 and PNK_RS09210 and PNK_RS11820 and PNK_RS09075 and PNK_RS02415

156. rxn04132 (rxn04132_c0)
   H2O + 5-Hydroxyisourate -> CO2 + H+ + (R)-Allantoin  (cytosol)

157. anteisopentadecanoyl-lipoteichoic acid synthesis (n=24), linked, unsubstituted (rxn10296_c0), EC 2.7.8.12
   24 CDPglycerol + Diglucosyl-1,2 dianteisopentadecanoylglycerol <-> 24 CMP + 24 H+ + Anteisopentadecanoyllipoteichoic acid (n=24), linked, unsubstituted  (cytosol)
   Genes: PNK_RS11140

158. anteisoheptadecanoyl-lipoteichoic acid synthesis (n=24), linked, unsubstituted (rxn10293_c0), EC 2.7.8.12
   24 CDPglycerol + Diglucosyl-1,2 dianteisoheptadecanoylglycerol <-> 24 CMP + 24 H+ + Anteisoheptadecanoyllipoteichoic acid (n=24), linked, unsubstituted  (cytosol)
   Genes: PNK_RS11140

159. FACOAL140(ISO) (rxn05247_c0), EC 6.2.1.3
   ATP + CoA + fa1 -> PPi + AMP + fa1coa  (cytosol)
   Genes: PNK_RS10130 and PNK_RS03185

160. beta-glucosidase (methyl-alpha-D-glucoside) (rxn09978_c0), EC 3.2.1.21
   H2O + alpha-Methyl-D-glucoside <-> D-Glucose + Methanol  (cytosol)
   Genes: PNK_RS07725

161. beta-glucosidase (rxn09979_c0), EC 3.2.1.21
   H2O + beta-Methylglucoside <-> D-Glucose + Methanol  (cytosol)
   Genes: PNK_RS07725

162. 4-methyl-trans-pent-2-enoyl-ACP:NAD+ oxidoreductase (A-specific) (rxn05445_c0), EC 1.3.1.0
   NADH + H+ + 4-methyl-trans-pent-2-enoyl-ACP -> NAD + 4-methyl-pentanoyl-ACP  (cytosol)
   Genes: PNK_RS09270 and PNK_RS03520

163. 4-methyl-pentanoyl-ACP:malonyl-[acyl-carrier-protein] C-acyltransferase (decarboxylating) (rxn05413_c0), EC 2.3.1.0
   Malonyl-acyl-carrierprotein- + 4-methyl-pentanoyl-ACP -> CO2 + ACP + 6-methyl-3-oxo-heptanoyl-ACP  (cytosol)
   Genes: PNK_RS03165 and PNK_RS04480

164. 6-methyl-3-oxo-heptanoyl-ACP:NADP+ oxidoreductase (rxn05414_c0), EC 1.1.1.0
   NADPH + H+ + 6-methyl-3-oxo-heptanoyl-ACP <-> NADP + 6-methyl-3-hydroxy-heptanoyl-ACP  (cytosol)
   Genes: PNK_RS04490 and PNK_RS06555 and PNK_RS09210 and PNK_RS11820 and PNK_RS09075 and PNK_RS02415

165. 12-methyl-trans-tridec-2-enoyl-ACP:NAD+ oxidoreductase (A-specific) (rxn05449_c0), EC 1.3.1.0
   NADH + H+ + 12-methyl-trans-tridec-2-enoyl-ACP -> NAD + 12-methyl-tridecanoyl-ACP  (cytosol)
   Genes: PNK_RS09270 and PNK_RS03520

166. 12-methyl-tridecanoyl-ACP:malonyl-[acyl-carrier-protein] C-acyltransferase (decarboxylating) (rxn05429_c0), EC 2.3.1.0
   Malonyl-acyl-carrierprotein- + 12-methyl-tridecanoyl-ACP -> CO2 + ACP + 14-methyl-3-oxo-pentadecanoyl-ACP  (cytosol)
   Genes: PNK_RS03165 and PNK_RS04480

167. 14-methyl-3-oxo-pentadecanoyl-ACP:NADP+ oxidoreductase (rxn05430_c0), EC 1.1.1.0
   NADPH + H+ + 14-methyl-3-oxo-pentadecanoyl-ACP <-> NADP + 14-methyl-3-hydroxy-pentadecanoyl-ACP  (cytosol)
   Genes: PNK_RS04490 and PNK_RS06555 and PNK_RS09210 and PNK_RS11820 and PNK_RS09075 and PNK_RS02415

168. glycerol-3-phosphate: acyl-coa acyltransferase (16:0) (rxn10202_c0), EC 2.3.1.15
   H+ + Glycerol-3-phosphate + Palmitoyl-CoA -> CoA + 1-hexadecanoyl-sn-glycerol 3-phosphate  (cytosol)
   Genes: PNK_RS02690

169. palmitoyl-1-acylglycerol-3-phosphate O-acyltransferase (rxn10211_c0), EC 2.3.1.51
   Palmitoyl-CoA + 1-hexadecanoyl-sn-glycerol 3-phosphate -> CoA + 1,2-dihexadecanoyl-sn-glycerol 3-phosphate  (cytosol)
   Genes: PNK_RS02245

170. FACOAL170(ISO) (rxn05252_c0), EC 6.2.1.3
   ATP + CoA + fa11 -> PPi + AMP + fa11coa  (cytosol)
   Genes: PNK_RS10130 and PNK_RS03185

171. isopentadecanoyl-lipoteichoic acid synthesis (n=24), linked, unsubstituted (rxn10295_c0), EC 2.7.8.12
   24 CDPglycerol + Diglucosyl-1,2 diisopentadecanoylglycerol <-> 24 CMP + 24 H+ + Isopentadecanoyllipoteichoic acid (n=24), linked, unsubstituted  (cytosol)
   Genes: PNK_RS11140

172. FACOAL150(ISO) (rxn05249_c0), EC 6.2.1.3
   ATP + CoA + fa3 -> PPi + AMP + fa3coa  (cytosol)
   Genes: PNK_RS10130 and PNK_RS03185

173. Dihydrolipoamide:NAD+ oxidoreductase (rxn01241_c0), EC 1.8.1.4
   NAD + Dihydrolipoamide <-> NADH + H+ + Lipoamide  (cytosol)
   Genes: PNK_RS03920 or PNK_RS00715

174. 8-methyl-trans-non-2-enoyl-ACP:NAD+ oxidoreductase (A-specific) (rxn05447_c0), EC 1.3.1.0
   NADH + H+ + 8-methyl-trans-non-2-enoyl-ACP -> NAD + 8-methyl-nonanoyl-ACP  (cytosol)
   Genes: PNK_RS09270 and PNK_RS03520

175. 8-methyl-nonanoyl-ACP:malonyl-[acyl-carrier-protein] C-acyltransferase (decarboxylating) (rxn05421_c0), EC 2.3.1.0
   Malonyl-acyl-carrierprotein- + 8-methyl-nonanoyl-ACP -> CO2 + ACP + 10-methyl-3-oxo-undecanoyl-ACP  (cytosol)
   Genes: PNK_RS03165 and PNK_RS04480

176. 10-methyl-3-oxo-undecanoyl-ACP:NADP+ oxidoreductase (rxn05422_c0), EC 1.1.1.0
   NADPH + H+ + 10-methyl-3-oxo-undecanoyl-ACP <-> NADP + 10-methyl-3-hydroxy-undecanoyl-ACP  (cytosol)
   Genes: PNK_RS04490 and PNK_RS06555 and PNK_RS09210 and PNK_RS11820 and PNK_RS09075 and PNK_RS02415

177. myristoyl-lipoteichoic acid synthesis (n=24), linked, unsubstituted (rxn10290_c0), EC 2.7.8.12
   24 CDPglycerol + Diglucosyl-1,2 dimyristoylglycerol <-> 24 CMP + 24 H+ + Myristoyllipoteichoic acid (n=24), linked, unsubstituted  (cytosol)
   Genes: PNK_RS11140

178. 1,4-alpha-glucan-branching enzyme (rxn05740_c0)
   Phosphate + Glycogen <-> Glucose-1-phosphate + glycogen(n-1)  (cytosol)
   Genes: PNK_RS11405

179. CDP-glycerol:poly(glycerophosphate) glycerophosphotransferase (rxn10192_c0), EC 2.7.8.12
   45 CDPglycerol + N-Acetyl-beta-D-mannosaminyl-1,4-N-acetyl-D- glucosaminyldiphosphoundecaprenol <-> 45 CMP + 45 H+ + Prenol-45n teichoic acid  (cytosol)
   Genes: PNK_RS11140

180. rxn04133 (rxn04133_c0)
   H2O + 5-Hydroxyisourate -> CO2 + H+ + Allantoin  (cytosol)

181. palmitoyl-lipoteichoic acid synthesis (n=24), linked, unsubstituted (rxn10289_c0), EC 2.7.8.12
   24 CDPglycerol + Diglucosyl-1,2 dipalmitoylglycerol <-> 24 CMP + 24 H+ + Palmitoyllipoteichoic acid (n=24), linked, unsubstituted  (cytosol)
   Genes: PNK_RS11140

182. hydrogen peroxide reductase (thioredoxin) (rxn09296_c0), EC 1.11.1.-
   H2O2 + trdrd -> 2 H2O + trdox  (cytosol)
   Genes: PNK_RS09920

183. protein-dithiol:NADP+ oxidoreductase (rxn06526_c0), EC 1.8.1.8
   NADP + Protein dithiol <-> NADPH + H+ + Protein disulfide  (cytosol)
   Genes: PNK_RS10970

184. trans-Octodec-2-enoyl-ACP:NAD+ oxidoreductase (A-specific) (rxn05464_c0), EC 1.3.1.0
   NADH + H+ + trans-Octodec-2-enoyl-ACP -> NAD + Octodecanoyl-ACP  (cytosol)
   Genes: PNK_RS09270 and PNK_RS03520

185. 2-octaprenyl-6-methoxyphenol hydroxylase (rxn12224_c0)
   O2 + 2-Octaprenyl-6-methoxyphenol -> H2O + 2-Octaprenyl-6-methoxy-1,4-benzoquinone  (cytosol)

186. (S)-2-Aceto-2-hydroxybutanoate pyruvate-lyase (carboxylating) (rxn03194_c0), EC 2.2.1.6
   2-Oxobutyrate + 2-Hydroxyethyl-ThPP -> TPP + 2-Aceto-2-hydroxybutanoate  (cytosol)

187. 2-octaprenylphenol hydroxylase (rxn12225_c0)
   O2 + 2 2-Octaprenylphenol -> 2 2-Octaprenyl-6-hydroxyphenol  (cytosol)

188. stearoyl-cardiolipin synthase (rxn10336_c0)
   2 Phosphatidylglycerol dioctadecanoyl -> Glycerol + Stearoylcardiolipin (B. subtilis)  (cytosol)

189. 2-Acetolactate pyruvate-lyase (carboxylating) (rxn02185_c0), EC 2.2.1.6
   Pyruvate + 2-Hydroxyethyl-ThPP -> TPP + ALCTT  (cytosol)

190. rxn12008 (rxn12008_c0), EC 2.5.1.-
   Isopentenyldiphosphate + all-trans-Heptaprenyl diphosphate -> PPi + H+ + Farnesylfarnesylgeraniol  (cytosol)

191. rxn00050 (rxn00050_c0), EC 1.14.13.-
   2 Hydantoin-propionate -> O2 + 2 H+ + 2 4-Imidazolone-5-propanoate  (cytosol)

192. Adenosine 3',5'-bisphosphate 3'-phosphohydrolase (rxn00137_c0), EC 3.1.3.7
   H2O + Adenosine 3-5-bisphosphate -> Phosphate + AMP  (cytosol)

193. 4-hydroxy-benzyl-alcohol dehydrogenase (rxn12239_c0)
   NAD + 4-Hydroxy-benzylalcohol -> NADH + H+ + p-Hydroxybenzaldehyde  (cytosol)

194. Allantoin amidohydrolase (rxn01748_c0), EC 3.5.2.5
   Allantoate -> H2O + Allantoin  (cytosol)

195. S-Adenosyl-L-methionine:tRNA (uracil-5-)-methyltransferase (rxn11951_c0), EC 2.1.1.35
   S-Adenosyl-homocysteine + H+ + tRNA TpsiC -> S-Adenosyl-L-methionine + tRNA UpsiC  (cytosol)

196. Spermidine synthase (rxn13085_c0)
   S-Adenosyl-L-methionine + Putrescine -> CO2 + 5-Methylthioadenosine + Spermidine  (cytosol)

197. S-Adenosyl-L-methionine hydrolase (rxn00125_c0), EC 3.3.1.2
   H+ + 5-Methylthioadenosine + L-Homoserine -> H2O + S-Adenosyl-L-methionine  (cytosol)

198. 5,10-Methylenetetrahydrofolate:tRNA-UpsiC (uracil-5-)-methyltransferase (rxn06459_c0), EC 2.1.1.74
   5-10-Methylenetetrahydrofolate + FADH2 + tRNA UpsiC -> FAD + H+ + Tetrahydrofolate + tRNA TpsiC  (cytosol)